One subsystem of Lactobacillus aviarius strain UMNLAv12 (Tjmoutinho/Lactobacillus), a genome-scale metabolic model of Ligilactobacillus aviarius: 22 reactions and 26 genes.
The model file names no subsystems; reactions are grouped by the subsystem or pathway that their identifiers have in BiGG, VMH, KEGG or MetaCyc, so a group may be only a fragment of its pathway.

1. ITP:oxaloacetate carboxy-lyase (adding ITP; phosphoenolpyruvate-forming), EC 4.1.1.32
   Oxaloacetate + ITP <-> CO2 + Phosphoenolpyruvate + IDP  (cytosol)
   Genes: 1606__SBML_DOT<SBML_DOT__peg_._267

2. ATP:pyruvate 2-O-phosphotransferase, EC 2.7.1.40
   ATP + Pyruvate <-> ADP + Phosphoenolpyruvate + H+  (cytosol)
   Genes: 1606__SBML_DOT<SBML_DOT__peg_._1341

3. 2-phospho-D-glycerate hydro-lyase (phosphoenolpyruvate-forming), EC 4.2.1.11
   2-Phospho-D-glycerate <-> H2O + Phosphoenolpyruvate  (cytosol)
   Genes: 1606__SBML_DOT<SBML_DOT__peg_._725 or 1606__SBML_DOT<SBML_DOT__peg_._830

4. Salicin 6-phosphate glucohydrolase, EC 3.2.1.86
   H2O + Salicin-6P -> beta-D-Glucose 6-phosphate + Saligenin  (cytosol)
   Genes: (1606__SBML_DOT<SBML_DOT__peg_._768 or 1606__SBML_DOT<SBML_DOT__peg_._793) or (1606__SBML_DOT<SBML_DOT__peg_._768 or 1606__SBML_DOT<SBML_DOT__peg_._793)

5. beta-D-Glucose 6-phosphate ketol-isomerase, EC 5.3.1.9
   beta-D-Glucose 6-phosphate <-> D-fructose-6-phosphate  (cytosol)
   Genes: 1606__SBML_DOT<SBML_DOT__peg_._92

6. ATP:beta-D-glucose 6-phosphotransferase, EC 2.7.1.1, 2.7.1.2
   ATP + beta-D-Glucose <-> ADP + H+ + beta-D-Glucose 6-phosphate  (cytosol)
   Genes: 1606__SBML_DOT<SBML_DOT__peg_._276

7. alpha-D-Glucose 6-phosphate ketol-isomerase, EC 5.1.3.15, 5.3.1.9
   D-glucose-6-phosphate <-> beta-D-Glucose 6-phosphate  (cytosol)
   Genes: 1606__SBML_DOT<SBML_DOT__peg_._92

8. D-Glyceraldehyde-3-phosphate:NAD+ oxidoreductase(phosphorylating), EC 1.2.1.12, 1.2.1.59
   NAD + Phosphate + Glyceraldehyde3-phosphate <-> NADH + H+ + 1,3-Bisphospho-D-glycerate  (cytosol)
   Genes: 1606__SBML_DOT<SBML_DOT__peg_._722 or 1606__SBML_DOT<SBML_DOT__peg_._847 or 1606__SBML_DOT<SBML_DOT__peg_._981

9. ATP:3-phospho-D-glycerate 1-phosphotransferase, EC 2.7.2.3
   ATP + 3-Phosphoglycerate <-> ADP + 1,3-Bisphospho-D-glycerate  (cytosol)
   Genes: 1606__SBML_DOT<SBML_DOT__peg_._723

10. 3-phospho-D-glycerate 1,2-phosphomutase, EC 5.4.2.1, 5.4.2.4
   H+ + 1,3-Bisphospho-D-glycerate <-> DPG  (cytosol)
   Genes: 1606__SBML_DOT<SBML_DOT__peg_._101

11. GTP:oxaloacetate carboxy-lyase (adding GTP;phosphoenolpyruvate-forming), EC 4.1.1.32
   Oxaloacetate + GTP -> CO2 + GDP + Phosphoenolpyruvate  (cytosol)
   Genes: 1606__SBML_DOT<SBML_DOT__peg_._267

12. (S)-Lactate:NAD+ oxidoreductase, EC 1.1.1.27
   NAD + L-Lactate <-> NADH + Pyruvate + H+  (cytosol)
   Genes: 1606__SBML_DOT<SBML_DOT__peg_._369 or 1606__SBML_DOT<SBML_DOT__peg_._369

13. pyruvate:thiamin diphosphate acetaldehydetransferase (decarboxylating), EC 1.2.4.1, 2.2.1.6, 4.1.1.1
   Pyruvate + TPP + H+ -> CO2 + 2-Hydroxyethyl-ThPP  (cytosol)
   Genes: 1606__SBML_DOT<SBML_DOT__peg_._794 or (1606__SBML_DOT<SBML_DOT__peg_._240 and 1606__SBML_DOT<SBML_DOT__peg_._241) or 1606__SBML_DOT<SBML_DOT__peg_._794

14. 2-(alpha-Hydroxyethyl)thiamine diphosphate:lipoamide, EC 1.2.4.1
   Lipoamide + 2-Hydroxyethyl-ThPP <-> TPP + S-Acetyldihydrolipoamide  (cytosol)
   Genes: 1606__SBML_DOT<SBML_DOT__peg_._240 and 1606__SBML_DOT<SBML_DOT__peg_._241

15. rxn00544, EC 4.1.1.1
   TPP + Acetaldehyde <-> 2-Hydroxyethyl-ThPP  (cytosol)
   Genes: 1606__SBML_DOT<SBML_DOT__peg_._794 or 1606__SBML_DOT<SBML_DOT__peg_._794

16. acetyl-CoA:enzyme N6-(dihydrolipoyl)lysine S-acetyltransferase, EC 2.3.1.12
   Acetyl-CoA + Dihydrolipoamide <-> CoA + S-Acetyldihydrolipoamide  (cytosol)
   Genes: 1606__SBML_DOT<SBML_DOT__peg_._239

17. D-glyceraldehyde-3-phosphate aldose-ketose-isomerase, EC 5.3.1.1
   Glyceraldehyde3-phosphate <-> Glycerone-phosphate  (cytosol)
   Genes: 1606__SBML_DOT<SBML_DOT__peg_._724

18. Arbutin 6-phosphate glucohydrolase, EC 3.2.1.86
   H2O + Arbutin-6P -> Quinol + beta-D-Glucose 6-phosphate  (cytosol)
   Genes: (1606__SBML_DOT<SBML_DOT__peg_._768 or 1606__SBML_DOT<SBML_DOT__peg_._793) or (1606__SBML_DOT<SBML_DOT__peg_._768 or 1606__SBML_DOT<SBML_DOT__peg_._793)

19. 2-Phospho-D-glycerate 2,3-phosphomutase, EC 5.4.2.1, 5.4.2.11, 5.4.2.12
   2-Phospho-D-glycerate <-> 3-Phosphoglycerate  (cytosol)
   Genes: 1606__SBML_DOT<SBML_DOT__peg_._444 or 1606__SBML_DOT<SBML_DOT__peg_._511 or 1606__SBML_DOT<SBML_DOT__peg_._56

20. Ethanol:NAD+ oxidoreductase, EC 1.1.1.1, 1.1.1.71
   NAD + Ethanol <-> NADH + H+ + Acetaldehyde  (cytosol)
   Genes: (1606__SBML_DOT<SBML_DOT__peg_._747 or 1606__SBML_DOT<SBML_DOT__peg_._748) or (1606__SBML_DOT<SBML_DOT__peg_._747 or 1606__SBML_DOT<SBML_DOT__peg_._748)

21. alpha-D-Glucose 1-phosphate 1,6-phosphomutase, EC 5.4.2.2, 5.4.2.5
   Glucose-1-phosphate <-> D-glucose-6-phosphate  (cytosol)
   Genes: 1606__SBML_DOT<SBML_DOT__peg_._375

22. D-glucose 1-epimerase, EC 5.1.3.3
   D-Glucose <-> beta-D-Glucose  (cytosol)
   Genes: 1606__SBML_DOT<SBML_DOT__peg_._448

Genes: 1606__SBML_DOT<SBML_DOT__peg_._240, 1606__SBML_DOT<SBML_DOT__peg_._241, 1606__SBML_DOT<SBML_DOT__peg_._267, 1606__SBML_DOT<SBML_DOT__peg_._794, 1606__SBML_DOT<SBML_DOT__peg_._1341, 1606__SBML_DOT<SBML_DOT__peg_._768, 1606__SBML_DOT<SBML_DOT__peg_._793, 1606__SBML_DOT<SBML_DOT__peg_._722, 1606__SBML_DOT<SBML_DOT__peg_._847, 1606__SBML_DOT<SBML_DOT__peg_._981, 1606__SBML_DOT<SBML_DOT__peg_._92, 1606__SBML_DOT<SBML_DOT__peg_._369, 1606__SBML_DOT<SBML_DOT__peg_._724, 1606__SBML_DOT<SBML_DOT__peg_._239, 1606__SBML_DOT<SBML_DOT__peg_._276, 1606__SBML_DOT<SBML_DOT__peg_._723, 1606__SBML_DOT<SBML_DOT__peg_._444, 1606__SBML_DOT<SBML_DOT__peg_._511, 1606__SBML_DOT<SBML_DOT__peg_._56, 1606__SBML_DOT<SBML_DOT__peg_._747, 1606__SBML_DOT<SBML_DOT__peg_._748, 1606__SBML_DOT<SBML_DOT__peg_._725, 1606__SBML_DOT<SBML_DOT__peg_._830, 1606__SBML_DOT<SBML_DOT__peg_._101, 1606__SBML_DOT<SBML_DOT__peg_._375, 1606__SBML_DOT<SBML_DOT__peg_._448

Subsystem: Glycolysis / Gluconeogenesis